One subsystem of EMBL GEMs Oceanobacillus massiliensis str N diop Ndiop, a genome-scale metabolic model of Oceanobacillus massiliensis str N diop Ndiop: 71 reactions and 2 genes.
The model file names no subsystems; reactions are grouped by the subsystem or pathway that their identifiers have in BiGG, VMH, KEGG or MetaCyc, so a group may be only a fragment of its pathway.

1. (R)-Propane-1,2-diol transport via diffusion (extracellular to periplasm)
   (R)-Propane-1,2-diol [extracellular space] <=> (R)-Propane-1,2-diol [periplasm]

2. LalaDgluMdap (tripeptide) transport via diffusion (extracellular to periplasm)
   L-alanine-D-glutamate-meso-2,6-diaminoheptanedioate [extracellular space] <=> L-alanine-D-glutamate-meso-2,6-diaminoheptanedioate [periplasm]

3. LalaDgluMdapDala (pentapeptide) transport via diffusion (extracellular to periplasm)
   L-alanine-D-glutamate-meso-2,6-diaminoheptanedioate-D-alanine [extracellular space] <=> L-alanine-D-glutamate-meso-2,6-diaminoheptanedioate-D-alanine [periplasm]

4. N-Acetyl-D-glucosamine transport via diffusion (extracellular to periplasm)
   N-Acetyl-D-glucosamine [extracellular space] <=> N-Acetyl-D-glucosamine [periplasm]

5. Acetate transport via diffusion (extracellular to periplasm)
   Acetate [extracellular space] <=> Acetate [periplasm]
   Genes: WP_010647695.1

6. GlcNAc-anhMurNAc transport via diffusion (extracellular to periplasm)
   N-Acetyl-D-glucosamine(anhydrous)N-Acetylmuramic acid [extracellular space] <=> N-Acetyl-D-glucosamine(anhydrous)N-Acetylmuramic acid [periplasm]

7. L-arabinose transport via diffusion (extracellular to periplasm)
   L-Arabinose [extracellular space] <=> L-Arabinose [periplasm]

8. L-arginine transport via diffusion (extracellular to periplasm)
   L-Arginine [extracellular space] <=> L-Arginine [periplasm]

9. L-aspartate transport via diffusion (extracellular to periplasm)
   L-Aspartate [extracellular space] <=> L-Aspartate [periplasm]

10. Butanesulfonate transport via diffusion (extracellular to periplasm)
   Butanesulfonate [extracellular space] <=> Butanesulfonate [periplasm]
   Genes: WP_010647695.1

11. Butyrate transport via diffusion (extracellular to periplasm)
   Butyrate (n-C4:0) [extracellular space] <=> Butyrate (n-C4:0) [periplasm]
   Genes: WP_010647695.1

12. Calcium (Ca+2) transport via diffusion (extracellular to periplasm), EC 3.6.3.8
   Calcium [extracellular space] <=> Calcium [periplasm]
   Genes: WP_010647695.1

13. Cadmium (Cd+2) transport via diffusion (extracellular to periplasm)
   Cadmium [extracellular space] <=> Cadmium [periplasm]
   Genes: WP_010647695.1

14. L-Cysteinylglycine transport via diffusion (extracellular to periplasm)
   Cys-Gly [extracellular space] <=> Cys-Gly [periplasm]

15. Chloride (Cl-1) transport via diffusion (extracellular to periplasm)
   Chloride [extracellular space] <=> Chloride [periplasm]
   Genes: WP_010647695.1

16. CO2 transport via diffusion (extracellular to periplasm)
   CO2 [extracellular space] <=> CO2 [periplasm]
   Genes: WP_010647695.1

17. Cobalt (Co+2) transport via diffusion (extracellular to periplasm)
   Co2+ [extracellular space] <=> Co2+ [periplasm]
   Genes: WP_010647695.1

18. Copper (Cu+2) transport via diffusion (extracellular to periplasm)
   Cu2+ [extracellular space] <=> Cu2+ [periplasm]
   Genes: WP_010647695.1

19. Copper (Cu+1) transport via diffusion (extracellular to periplasm)
   Cu+ [extracellular space] <=> Cu+ [periplasm]
   Genes: WP_010647695.1

20. L-cysteine transport via diffusion (extracellular to periplasm)
   L-Cysteine [extracellular space] <=> L-Cysteine [periplasm]

21. DAMP transport via diffusion (extracellular to periplasm)
   DAMP [extracellular space] <=> DAMP [periplasm]

22. D-arabinose transport via diffusion (extracellular to periplasm)
   D Arabinose [extracellular space] <=> D Arabinose [periplasm]
   Genes: WP_010648752.1

23. DCMP transport via diffusion (extracellular to periplasm)
   DCMP [extracellular space] <=> DCMP [periplasm]

24. Ethanesulfonate transport via diffusion (extracellular to periplasm)
   Ethanesulfonate [extracellular space] <=> Ethanesulfonate [periplasm]
   Genes: WP_010647695.1

25. Ethanol transport via diffusion (extracellular to periplasm)
   Ethanol [extracellular space] <=> Ethanol [periplasm]
   Genes: WP_010647695.1

26. Iron (II) transport via diffusion (extracellular to periplasm)
   Fe2+ [extracellular space] <=> Fe2+ [periplasm]
   Genes: WP_010647695.1

27. Iron (III) transport via diffusion (extracellular to periplasm)
   Fe3+ [extracellular space] <=> Fe3+ [periplasm]
   Genes: WP_010647695.1

28. Formamide transport via diffusion extracellular to periplasm
   Formamide [extracellular space] <=> Formamide [periplasm]

29. Formate transport via diffusion (extracellular to periplasm)
   Formate [extracellular space] <=> Formate [periplasm]
   Genes: WP_010647695.1

30. D-fructose transport via diffusion (extracellular to periplasm)
   D-Fructose [extracellular space] <=> D-Fructose [periplasm]

31. D-glucuronat transport via diffusion (extracellular to periplasm)
   D-Glucuronate [extracellular space] <=> D-Glucuronate [periplasm]
   Genes: WP_010647695.1

32. Glycerol transport via diffusion (extracellular to periplasm)
   Glycerol [extracellular space] <=> Glycerol [periplasm]
   Genes: WP_010647695.1

33. H2O transport via diffusion (extracellular to periplasm)
   H2O [extracellular space] <=> H2O [periplasm]
   Genes: WP_010647695.1 (can also be spontaneous)

34. H2s transport via diffusion (extracellular to periplasm)
   Hydrogen sulfide [extracellular space] <=> Hydrogen sulfide [periplasm]

35. Hydrogen transport via diffusion (extracellular to periplasm)
   H2 [extracellular space] <=> H2 [periplasm]
   Genes: WP_010647695.1

36. Proton transport via diffusion (extracellular to periplasm)
   H+ [extracellular space] <=> H+ [periplasm]
   Genes: WP_010647695.1

37. Hypoxanthine transport via diffusion (extracellular to periplasm)
   Hypoxanthine [extracellular space] <=> Hypoxanthine [periplasm]
   Genes: WP_010647695.1

38. L-isoleucine transport via diffusion (extracellular to periplasm)
   L-Isoleucine [extracellular space] <=> L-Isoleucine [periplasm]
   Genes: WP_010647695.1

39. Inositol transport via diffusion (extracellular to periplasm)
   Myo-Inositol [extracellular space] <=> Myo-Inositol [periplasm]

40. Isethionate transport via diffusion (extracellular to periplasm)
   Isethionic acid [extracellular space] <=> Isethionic acid [periplasm]
   Genes: WP_010647695.1

41. Potassium transport via diffusion (extracellular to periplasm)
   Potassium [extracellular space] <=> Potassium [periplasm]
   Genes: WP_010647695.1

42. L-leucine transport via diffusion (extracellular to periplasm)
   L-Leucine [extracellular space] <=> L-Leucine [periplasm]
   Genes: WP_010647695.1

43. L-lysine transport via diffusion (extracellular to periplasm)
   L-Lysine [extracellular space] <=> L-Lysine [periplasm]
   Genes: WP_010647695.1

44. Malate transport via diffusion (extracellular to periplasm)
   L-Malate [extracellular space] <=> L-Malate [periplasm]

45. Melibiose transport via diffusion (extracellular to periplasm)
   Melibiose [extracellular space] <=> Melibiose [periplasm]

46. Methanol transport via diffusion (extracellular to periplasm)
   Methanol [extracellular space] <=> Methanol [periplasm]
   Genes: WP_010647695.1

47. Magnesium (Mg+2) transport via diffusion (extracellular to periplasm)
   Magnesium [extracellular space] <=> Magnesium [periplasm]
   Genes: WP_010647695.1

48. Manganese (Mn+2) transport via diffusion (extracellular to periplasm)
   Mn2+ [extracellular space] <=> Mn2+ [periplasm]
   Genes: WP_010647695.1

49. Methanesulfonate transport via diffusion (extracellular to periplasm)
   Methanesulfonate [extracellular space] <=> Methanesulfonate [periplasm]
   Genes: WP_010647695.1

50. Sodium transport via diffusion (extracellular to periplasm)
   Sodium [extracellular space] <=> Sodium [periplasm]
   Genes: WP_010647695.1

51. Ammonia transport via diffusion (extracellular to periplasm)
   Ammonium [extracellular space] <=> Ammonium [periplasm]
   Genes: WP_010647695.1 (can also be spontaneous)

52. Nickel transport via diffusion (extracellular to periplasm)
   Nickel [extracellular space] <=> Nickel [periplasm]
   Genes: WP_010647695.1

53. Nitrite transport via diffusion (extracellular to periplasm)
   Nitrite [extracellular space] <=> Nitrite [periplasm]
   Genes: WP_010647695.1

54. Nitrate transport via diffusion (extracellular to periplasm)
   Nitrate [extracellular space] <=> Nitrate [periplasm]
   Genes: WP_010647695.1

55. Phosphate transport via diffusion (extracellular to periplasm)
   Phosphate [extracellular space] <=> Phosphate [periplasm]
   Genes: WP_010647695.1

56. Pantothenate transport via diffusion (extracellular to periplasm)
   (R)-Pantothenate [extracellular space] <=> (R)-Pantothenate [periplasm]

57. Propionate transport via diffusion
   Propionate (n-C3:0) [extracellular space] <=> Propionate (n-C3:0) [periplasm]
   Genes: WP_010647695.1

58. L-proline transport via diffusion (extracellular to periplasm)
   L-Proline [extracellular space] <=> L-Proline [periplasm]

59. Putrescine transport via diffusion (extracellular to periplasm)
   Putrescine [extracellular space] <=> Putrescine [periplasm]

60. Pyruvate transport via diffusion (extracellular to periplasm)
   Pyruvate [extracellular space] <=> Pyruvate [periplasm]
   Genes: WP_010647695.1

61. Sulfite transport via diffusion (extracellular to periplasm)
   Sulfite [extracellular space] <=> Sulfite [periplasm]
   Genes: WP_010647695.1

62. Sulfate transport via diffusion (extracellular to periplasm)
   Sulfate [extracellular space] <=> Sulfate [periplasm]
   Genes: WP_010647695.1

63. D-tartrate transport via diffusion (extracellular to periplasm)
   D-tartrate [extracellular space] <=> D-tartrate [periplasm]

64. Taurine transport via diffusion (extracellular to periplasm)
   Taurine [extracellular space] <=> Taurine [periplasm]
   Genes: WP_010647695.1

65. L-threonine transport via diffusion (extracellular to periplasm)
   L-Threonine [extracellular space] <=> L-Threonine [periplasm]

66. Thiosulfate transport via diffusion (extracellular to periplasm)
   Thiosulfate [extracellular space] <=> Thiosulfate [periplasm]
   Genes: WP_010647695.1

67. UMP transport via diffusion (extracellular to periplasm)
   UMP [extracellular space] <=> UMP [periplasm]

68. Uracil transport via diffusion (extracellular to periplasm)
   Uracil [extracellular space] <=> Uracil [periplasm]

69. L-valine transport via diffusion (extracellular to periplasm)
   L-Valine [extracellular space] <=> L-Valine [periplasm]
   Genes: WP_010647695.1

70. D-xylose transport via diffusion (extracellular to periplasm)
   D-Xylose [extracellular space] <=> D-Xylose [periplasm]

71. Zinc (Zn+2) transport via diffusion (extracellular to periplasm)
   Zinc [extracellular space] <=> Zinc [periplasm]
   Genes: WP_010647695.1

Subsystem: Transport, Outer Membrane Porin